One subsystem of bg11-EX_photon_e478.046-treatment_1h_31.5Context_Model (extrevaro/e-merlin), a genome-scale metabolic model of an organism or community that the file does not name: 19 reactions and 10 genes.
The model file names no subsystems; reactions are grouped by the subsystem or pathway that their identifiers have in BiGG, VMH, KEGG or MetaCyc, so a group may be only a fragment of its pathway.

reaction | equation | compartment | EC | gene rule | PMID
CO2 transport via diffusion (extracellular to periplasm) | CO2 [extracellular space] <=> CO2 [periplasm] | several | - | - | -
Nitrate transport via diffusion (extracellular to periplasm) | Nitrate [extracellular space] <=> Nitrate [periplasm] | several | - | - | -
Potassium transport via diffusion (extracellular to periplasm) | Potassium [extracellular space] <=> Potassium [periplasm] | several | - | - | -
Sulfate transport via diffusion (extracellular to periplasm) | Sulfate [extracellular space] <=> Sulfate [periplasm] | several | - | SGL_RS15380 | -
Phosphate transport via diffusion (extracellular to periplasm) | Phosphate [extracellular space] <=> Phosphate [periplasm] | several | - | - | -
Molybdate transport via diffusion (extracellular to periplasm) | Molybdate [extracellular space] <=> Molybdate [periplasm] | several | - | - | -
Iron (III) transport via diffusion (extracellular to periplasm) | Iron (Fe3+) [extracellular space] <=> Iron (Fe3+) [periplasm] | several | - | - | -
Iron (II) transport via diffusion (extracellular to periplasm) | Fe2+ [extracellular space] <=> Fe2+ [periplasm] | several | - | SGL_RS05125 | -
Sodium transport via diffusion (extracellular to periplasm) | Sodium [extracellular space] <=> Sodium [periplasm] | several | - | - | -
Manganese (Mn+2) transport via diffusion (extracellular to periplasm) | Manganese [extracellular space] <=> Manganese [periplasm] | several | - | - | -
Magnesium (Mg+2) transport via diffusion (extracellular to periplasm) | Magnesium [extracellular space] <=> Magnesium [periplasm] | several | - | SGL_RS16275 or SGL_RS16695 | -
Oxygen transport via diffusion (extracellular to periplasm) | O2 [extracellular space] <=> O2 [periplasm] | several | - | - | -
H2O transport via diffusion (extracellular to periplasm) | H2O [extracellular space] <=> H2O [periplasm] | several | - | - | -
Copper (Cu+2) transport via diffusion (extracellular to periplasm) | Copper [extracellular space] <=> Copper [periplasm] | several | - | - | -
Zinc (Zn+2) transport via diffusion (extracellular to periplasm) | Zinc [extracellular space] <=> Zinc [periplasm] | several | - | - | -
Cobalt (Co+2) transport via diffusion (extracellular to periplasm) | Co2+ [extracellular space] <=> Co2+ [periplasm] | several | - | - | -
Calcium (Ca+2) transport via diffusion (extracellular to periplasm) | Calcium [extracellular space] <=> Calcium [periplasm] | several | 3.6.3.8 | SGL_RS10015 | -
Hydrogen transport via diffusion (extracellular to periplasm) | Hydrogen [extracellular space] <=> Hydrogen [periplasm] | several | - | SGL_RS09725 and SGL_RS09740 and SGL_RS09745 and SGL_RS09755 and SGL_RS09760 | -
Proton transport via diffusion (extracellular to periplasm) | H+ [extracellular space] <=> H+ [periplasm] | several | - | - | -

Subsystem: Transport, Outer Membrane Porin